A KEGG organism pathway
Organism: Algimonas porphyrae (Prokaryotes > Bacteria > Alphaproteobacteria > Algimonas)
Projected from a reference pathway through KEGG orthologs, so not all of it need apply to this organism.
Only part of this genome's gene assignments is listed here.

[Reaction sequence 1]
1. IMP => Xanthosine 5'-phosphate. IMP + NAD+ + H2O <=> Xanthosine 5'-phosphate + NADH + H+ (R01130, EC 1.1.1.205). Catalysed by IMP dehydrogenase: guaB (AB6B39_09530).
2. Xanthosine 5'-phosphate => GMP. ATP + Xanthosine 5'-phosphate + Ammonia <=> AMP + Diphosphate + GMP (R01230, EC 6.3.5.2). Catalysed by GMP synthase (glutamine-hydrolysing): guaA (AB6B39_09520). Alternatively: ATP + Xanthosine 5'-phosphate + L-Glutamine + H2O <=> AMP + Diphosphate + GMP + L-Glutamate (R01231, EC 6.3.5.2). Catalysed by GMP synthase (glutamine-hydrolysing): guaA.
3. GMP <=> GDP. ATP + GMP <=> ADP + GDP (R00332, EC 2.7.4.8). Catalysed by guanylate kinase: gmk (AB6B39_12085).
4. GDP <=> GTP. ATP + GDP <=> ADP + GTP (R00330, EC 2.7.4.6). Catalysed by nucleoside-diphosphate kinase: ndk (AB6B39_13805).

[Reaction sequence 2 (genes listed for only part of it)]
1. UDP <=> dUDP. Reaction R02018.
2. dUDP <=> dUTP. ATP + dUDP <=> ADP + dUTP (R02331, EC 2.7.4.6). Catalysed by nucleoside-diphosphate kinase: ndk.
3. dUTP => dUMP. dUTP + H2O <=> dUMP + Diphosphate (R02100, EC 3.6.1.23). Catalysed by dUTP diphosphatase: dut (AB6B39_11960).
4. dUMP => dTMP. Reaction R02101 or R06613.
5. dTMP => dTDP. ATP + dTMP <=> ADP + dTDP (R02094, EC 2.7.4.9). Catalysed by dTMP kinase: tmk (AB6B39_09455).
6. dTDP <=> dTTP. ATP + dTDP <=> ADP + dTTP (R02093, EC 2.7.4.6). Catalysed by nucleoside-diphosphate kinase: ndk.

[Reaction sequence 3 (genes listed for only part of it)]
1. IMP => N6-(1,2-Dicarboxyethyl)-AMP. Reaction R01135.
2. N6-(1,2-Dicarboxyethyl)-AMP => AMP. N6-(1,2-Dicarboxyethyl)-AMP <=> Fumarate + AMP (R01083, EC 4.3.2.2). Catalysed by adenylosuccinate lyase: purB (AB6B39_08410).
3. AMP <=> ADP. Reaction R00127 or R00333.
4. ADP <=> ATP. ATP + NDP <=> ADP + Nucleoside triphosphate (R00331, EC 2.7.4.6). Catalysed by nucleoside-diphosphate kinase: ndk.

[Reaction sequence 4 (genes listed for only part of it)]
1. ADP => dADP. Reaction R02017.
2. dADP <=> dATP. ATP + dADP <=> ADP + dATP (R01137, EC 2.7.4.6). Catalysed by nucleoside-diphosphate kinase: ndk.
3. New starting compound: GDP => dGDP. Reaction R02019.
4. dGDP <=> dGTP. ATP + dGDP <=> ADP + dGTP (R01857, EC 2.7.4.6). Catalysed by nucleoside-diphosphate kinase: ndk.
5. New starting compound: CDP => dCDP. Reaction R02024.
6. dCDP <=> dCTP. ATP + dCDP <=> ADP + dCTP (R02326, EC 2.7.4.6). Catalysed by nucleoside-diphosphate kinase: ndk.
7. New starting compound: UDP <=> dUDP. Reaction R02018.
8. dUDP <=> dUTP. Reaction R02331 (ndk), as in step 2 of reaction sequence 2.

[Reaction sequence 5 (genes listed for only part of it)]
1. AMP => IMP. Reaction R00181.
2. IMP => Inosine. IMP + H2O <=> Inosine + Orthophosphate (R01126, EC 3.1.3.5). Catalysed by 5'/3'-nucleotidase: surE (AB6B39_10910).
3. From the substrate of step 1: AMP => Adenosine. AMP + H2O <=> Adenosine + Orthophosphate (R00183, EC 3.1.3.5). Catalysed by 5'/3'-nucleotidase: surE.
4. Adenosine => Inosine. Adenosine + H2O <=> Inosine + Ammonia (R01560, EC 3.5.4.4). Catalysed by purine-nucleoside/S-methyl-5'-thioadenosine phosphorylase / adenosine deaminase: pgeF (AB6B39_10985).
5. Inosine <=> Hypoxanthine. Inosine + Orthophosphate <=> Hypoxanthine + alpha-D-Ribose 1-phosphate (R01863, EC 2.4.2.1). Catalysed by purine-nucleoside/S-methyl-5'-thioadenosine phosphorylase / adenosine deaminase: pgeF.
6. Hypoxanthine => Xanthine. Reaction R01768 or R01769.
7. Xanthine => Urate. Reaction R02103 or R02107.

[Reaction sequence 6 (genes listed for only part of it)]
1. UMP <=> UDP. ATP + UMP <=> ADP + UDP (R00158, EC 2.7.4.22). Catalysed by uridylate kinase: pyrH (AB6B39_10240).
2. UDP <=> UTP. ATP + UDP <=> ADP + UTP (R00156, EC 2.7.4.6). Catalysed by nucleoside-diphosphate kinase: ndk.
3. UTP => CTP. Reaction R00571 or R00573.
4. CTP <=> CDP. ATP + CDP <=> ADP + CTP (R00570, EC 2.7.4.6). Catalysed by nucleoside-diphosphate kinase: ndk.

[Reaction sequence 7 (genes listed for only part of it)]
1. GMP => Guanosine. GMP + H2O <=> Guanosine + Orthophosphate (R01227, EC 3.1.3.5). Catalysed by 5'/3'-nucleotidase: surE.
2. Guanosine <=> Guanine. Guanosine + Orthophosphate <=> Guanine + alpha-D-Ribose 1-phosphate (R02147, EC 2.4.2.1). Catalysed by purine-nucleoside/S-methyl-5'-thioadenosine phosphorylase / adenosine deaminase: pgeF.
3. Guanine => Xanthine. Reaction R01676.
4. Xanthine => Urate. Reaction R02103 or R02107.

[Further reactions]
  dGMP => Deoxyguanosine. dGMP + H2O <=> Deoxyguanosine + Orthophosphate (R01968, EC 3.1.3.5). Catalysed by 5'/3'-nucleotidase: surE.
  dGMP <=> dGDP. ATP + dGMP <=> ADP + dGDP (R02090, EC 2.7.4.8). Catalysed by guanylate kinase: gmk.
  UMP => Uridine. UMP + H2O <=> Uridine + Orthophosphate (R00963, EC 3.1.3.5). Catalysed by 5'/3'-nucleotidase: surE.
  CMP => Cytidine. CMP + H2O <=> Cytidine + Orthophosphate (R00511, EC 3.1.3.5). Catalysed by 5'/3'-nucleotidase: surE.
  CMP <=> CDP. ATP + CMP <=> ADP + CDP (R00512, EC 2.7.4.25). Catalysed by CMP/dCMP kinase: cmk (AB6B39_05925).
  dUMP => dUDP. ATP + dUMP <=> ADP + dUDP (R02098, EC 2.7.4.9). Catalysed by dTMP kinase: tmk.
  dUMP => Deoxyuridine. dUMP + H2O <=> Deoxyuridine + Orthophosphate (R02102, EC 3.1.3.5). Catalysed by 5'/3'-nucleotidase: surE.
  dCMP => Deoxycytidine. dCMP + H2O <=> Deoxycytidine + Orthophosphate (R01664, EC 3.1.3.5). Catalysed by 5'/3'-nucleotidase: surE.
  dCMP <=> dCDP. ATP + dCMP <=> ADP + dCDP (R01665, EC 2.7.4.25). Catalysed by CMP/dCMP kinase: cmk.
  dTMP => Thymidine. dTMP + H2O <=> Thymidine + Orthophosphate (R01569, EC 3.1.3.5). Catalysed by 5'/3'-nucleotidase: surE.
  dTTP => dTMP. dTTP + H2O <=> dTMP + Diphosphate (R11323, EC 3.6.1.9). Catalysed by nucleoside triphosphate diphosphatase: mazG (AB6B39_08010).
  Adenosine <=> Adenine. Adenosine + Orthophosphate <=> Adenine + alpha-D-Ribose 1-phosphate (R01561, EC 2.4.2.1). Catalysed by purine-nucleoside/S-methyl-5'-thioadenosine phosphorylase / adenosine deaminase: pgeF.
  Xanthosine 5'-phosphate => Xanthosine. Xanthosine 5'-phosphate + H2O <=> Xanthosine + Orthophosphate (R02719, EC 3.1.3.5). Catalysed by 5'/3'-nucleotidase: surE.
  ATP => AMP. ATP + H2O <=> AMP + Diphosphate (R00087, EC 3.6.1.9). Catalysed by nucleoside triphosphate diphosphatase: mazG.
  GTP => GMP. GTP + H2O <=> GMP + Diphosphate (R00426, EC 3.6.1.9). Catalysed by nucleoside triphosphate diphosphatase: mazG.
  UTP => UMP. UTP + H2O <=> UMP + Diphosphate (R00662, EC 3.6.1.9). Catalysed by nucleoside triphosphate diphosphatase: mazG.
  CTP => CMP. CTP + H2O <=> CMP + Diphosphate (R00515, EC 3.6.1.9). Catalysed by nucleoside triphosphate diphosphatase: mazG.
  XTP => Xanthosine 5'-phosphate. XTP + H2O <=> Xanthosine 5'-phosphate + Diphosphate (R02720, EC 3.6.1.66). Catalysed by XTP/dITP diphosphohydrolase: rdgB (AB6B39_15345).
  dIDP <=> dITP. ATP + dIDP <=> ADP + dITP (R03530, EC 2.7.4.6). Catalysed by nucleoside-diphosphate kinase: ndk.
  dITP => 2'-Deoxyinosine 5'-phosphate. dITP + H2O <=> 2'-Deoxyinosine 5'-phosphate + Diphosphate (R03531, EC 3.6.1.66). Catalysed by XTP/dITP diphosphohydrolase: rdgB.
  2'-Deoxyinosine 5'-phosphate => Deoxyinosine. 2'-Deoxyinosine 5'-phosphate + H2O <=> Deoxyinosine + Orthophosphate (R12958, EC 3.1.3.5). Catalysed by 5'/3'-nucleotidase: surE.
  IDP <=> ITP. ATP + IDP <=> ADP + ITP (R00722, EC 2.7.4.6). Catalysed by nucleoside-diphosphate kinase: ndk.
  dAMP => Deoxyadenosine. dAMP + H2O <=> Deoxyadenosine + Orthophosphate (R02088, EC 3.1.3.5). Catalysed by 5'/3'-nucleotidase: surE.

This pathway is Nucleotide metabolism - Algimonas porphyrae.
KEGG pathway apop01232
Class: Pathway map

[Modules complete in this genome]
  Adenine ribonucleotide biosynthesis, IMP => ADP,ATP (M00049)
  Guanine ribonucleotide biosynthesis, IMP => GDP,GTP (M00050)
  Pyrimidine deoxyribonucleotide biosynthesis, UDP => dTTP (M00938)
